Cardiolipin Biosynthesis CL(13:0/17:0/i-18:0/25:0) (SMP0622317)

Organism: Rattus norvegicus
Category: Metabolite Pathway / Metabolic
Propagated by homology from SMP0195392

Summary:
Cardiolipin (CL) is an important component of the inner mitochondrial membrane where it constitutes about 20% of the total lipid composition. It is essential for the optimal function of numerous enzymes that are involved in mitochondrial energy metabolism (Wikipedia). Cardiolipin biosynthesis occurs mainly in the mitochondria, but there also exists an alternative synthesis route for CDP-diacylglycerol that takes place in the endoplasmic reticulum. This second route may supplement this pathway. All membrane-localized enzymes are coloured dark green in the image. First, dihydroxyacetone phosphate (or glycerone phosphate) from glycolysis is used by the cytosolic enzyme glycerol-3-phosphate dehydrogenase [NAD(+)] to synthesize sn-glycerol 3-phosphate. Second, the mitochondrial outer membrane enzyme glycerol-3-phosphate acyltransferase esterifies an acyl-group to the sn-1 position of sn-glycerol 3-phosphate to form 1-acyl-sn-glycerol 3-phosphate (lysophosphatidic acid or LPA). Third, the enzyme 1-acyl-sn-glycerol-3-phosphate acyltransferase converts LPA into phosphatidic acid (PA or 1,2-diacyl-sn-glycerol 3-phosphate) by esterifying an acyl-group to the sn-2 position of the glycerol backbone. PA is then transferred to the inner mitochondrial membrane to continue cardiolipin synthesis. Fourth, magnesium-dependent phosphatidate cytidylyltransferase catalyzes the conversion of PA into CDP-diacylglycerol. Fifth, CDP-diacylglycerol--glycerol-3-phosphate 3-phosphatidyltransferase synthesizes phosphatidylglycerophosphate (PGP). Sixth, phosphatidylglycerophosphatase and protein-tyrosine phosphatase dephosphorylates PGP to form phosphatidylglycerol (PG). Last, cardiolipin synthase catalyzes the synthesis of cardiolipin by transferring a phosphatidyl group from a second CDP-diacylglycerol to PG. It requires a divalent metal cation cofactor.

References:
PMID 15057822, PMID 22673903, PMID 15489334, PMID 15632090